blankName (SysBioChalmers/Yarrowia_Multifactor): Reactions with no subsystem (part 2 of 3)
Organism: Yarrowia lipolytica CLIB122
1004 reactions and 896 genes.

- prot_pool => prot_Q6C4F3 in the cytoplasm. usage_prot_Q6C4F3, encoded by YALI0E27247g.
- prot_pool => prot_Q6C4F5 in the cytoplasm. usage_prot_Q6C4F5, encoded by YALI0E27203g.
- prot_pool => prot_Q6C4F7 in the cytoplasm. usage_prot_Q6C4F7, encoded by YALI0E27159g.
- prot_pool => prot_Q6C4G4 in the cytoplasm. usage_prot_Q6C4G4, encoded by YALI0E27005g.
- prot_pool => prot_Q6C4H2 in the cytoplasm. usage_prot_Q6C4H2, encoded by YALI0E26829g.
- prot_pool => prot_Q6C4H7 in the cytoplasm. usage_prot_Q6C4H7, encoded by YALI0E26719g.
- prot_pool => prot_Q6C4K5 in the cytoplasm. usage_prot_Q6C4K5, encoded by YALI0E26004g.
- prot_pool => prot_Q6C4K6 in the cytoplasm. usage_prot_Q6C4K6, encoded by YALI0E25982g.
- prot_pool => prot_Q6C4L7 in the cytoplasm. usage_prot_Q6C4L7, encoded by YALI0E25740g.
- prot_pool => prot_Q6C4M1 in the cytoplasm. usage_prot_Q6C4M1, encoded by YALI0E25652g.
- ATP [nucleus] + H+_p+1 [nucleus] + NMN [nucleus] + 0.274608 prot_Q6C4M1 [cytoplasm] => diphosphate [nucleus] + NAD [nucleus]. nicotinamide-nucleotide adenylyltransferase, encoded by YALI0E25652g.
- prot_pool => prot_Q6C4N1 in the cytoplasm. usage_prot_Q6C4N1, encoded by YALI0E25091g.
- prot_pool => prot_Q6C4N2 in the cytoplasm. usage_prot_Q6C4N2, encoded by YALI0E25069g.
- prot_pool => prot_Q6C4Q2 in the cytoplasm. usage_prot_Q6C4Q2, encoded by YALI0E24607g.
- prot_pool => prot_Q6C4Q7 in the cytoplasm. usage_prot_Q6C4Q7, encoded by YALI0E24497g.
- prot_pool => prot_Q6C4S2 in the cytoplasm. usage_prot_Q6C4S2, encoded by YALI0E24167g.
- prot_pool => prot_Q6C4S7 in the cytoplasm. usage_prot_Q6C4S7, encoded by YALI0E24057g.
- prot_pool => prot_Q6C4S9 in the cytoplasm. usage_prot_Q6C4S9, encoded by YALI0E24013g.
- prot_pool => prot_Q6C4T0 in the cytoplasm. usage_prot_Q6C4T0, encoded by YALI0E23991g.
- prot_pool => prot_Q6C4T4 in the cytoplasm. usage_prot_Q6C4T4, encoded by YALI0E23859g.
- prot_pool => prot_Q6C4U8 in the cytoplasm. usage_prot_Q6C4U8, encoded by YALI0E23540g.
- prot_pool => prot_Q6C4W0 in the cytoplasm. usage_prot_Q6C4W0, encoded by YALI0E23287g.
- prot_pool => prot_Q6C4X4 in the cytoplasm. usage_prot_Q6C4X4, encoded by YALI0E22979g.
- prot_pool => prot_Q6C4Y7 in the cytoplasm. usage_prot_Q6C4Y7, encoded by YALI0E22649g.
- prot_pool => prot_Q6C4Z3 in the cytoplasm. usage_prot_Q6C4Z3, encoded by YALI0E22462g.
- prot_pool => prot_Q6C504 in the cytoplasm. usage_prot_Q6C504, encoded by YALI0E22198g.
- prot_pool => prot_Q6C513 in the cytoplasm. usage_prot_Q6C513, encoded by YALI0E21934g.
- prot_pool => prot_Q6C536 in the cytoplasm. usage_prot_Q6C536, encoded by YALI0E21351g.
- prot_pool => prot_Q6C539 in the cytoplasm. usage_prot_Q6C539, encoded by YALI0E21241g.
- prot_pool => prot_Q6C541 in the cytoplasm. usage_prot_Q6C541, encoded by YALI0E21197g.
- prot_pool => prot_Q6C549 in the cytoplasm. usage_prot_Q6C549, encoded by YALI0E21021g.
- prot_pool => prot_Q6C551 in the cytoplasm. usage_prot_Q6C551, encoded by YALI0E20977g.
- prot_pool => prot_Q6C563 in the cytoplasm. usage_prot_Q6C563, encoded by YALI0E20713g.
- prot_pool => prot_Q6C564 in the cytoplasm. usage_prot_Q6C564, encoded by YALI0E20691g.
- prot_pool => prot_Q6C574 in the cytoplasm. usage_prot_Q6C574, encoded by YALI0E20471g.
- prot_pool => prot_Q6C576 in the cytoplasm. usage_prot_Q6C576, encoded by YALI0E20427g.
- prot_pool => prot_Q6C579 in the cytoplasm. usage_prot_Q6C579, encoded by YALI0E20361g.
- prot_pool => prot_Q6C581 in the cytoplasm. usage_prot_Q6C581, encoded by YALI0E20273g.
- prot_pool => prot_Q6C584 in the cytoplasm. usage_prot_Q6C584, encoded by YALI0E20207g.
- prot_pool => prot_Q6C586 in the cytoplasm. usage_prot_Q6C586, encoded by YALI0E20163g.
- prot_pool => prot_Q6C597 in the cytoplasm. usage_prot_Q6C597, encoded by YALI0E19921g.
- prot_pool => prot_Q6C5A3 in the cytoplasm. usage_prot_Q6C5A3, encoded by YALI0E19723g.
- prot_pool => prot_Q6C5D5 in the cytoplasm. usage_prot_Q6C5D5, encoded by YALI0E18964g.
- acyl-CoA [endoplasmic reticulum membrane] + 1-acyl-sn-glycerol 3-phosphate [endoplasmic reticulum membrane] + 0.61254 prot_Q6C5D5 [cytoplasm] => CoA [endoplasmic reticulum membrane] + phosphatidate [endoplasmic reticulum membrane]. 1-acyl-sn-gylcerol-3-phosphate acyltransferase, encoded by YALI0E18964g.
- acyl-CoA [lipid particle] + 1-acyl-sn-glycerol 3-phosphate [lipid particle] + 0.61254 prot_Q6C5D5 [cytoplasm] => phosphatidate [lipid particle] + CoA [lipid particle]. 1-acyl-sn-gylcerol-3-phosphate acyltransferase, encoded by YALI0E18964g.
- prot_pool => prot_Q6C5D6 in the cytoplasm. usage_prot_Q6C5D6, encoded by YALI0E18942g.
- prot_pool => prot_Q6C5D8 in the cytoplasm. usage_prot_Q6C5D8, encoded by YALI0E18898g.
- prot_pool => prot_Q6C5F0 in the cytoplasm. usage_prot_Q6C5F0, encoded by YALI0E18634g.
- NADP(+) [mitochondrion] + (S)-malate [mitochondrion] + 0.143144 prot_Q6C5F0 [cytoplasm] => NADPH [mitochondrion] + CO2 [mitochondrion] + pyruvate [mitochondrion]. malic enzyme (NADP), encoded by YALI0E18634g.
- prot_pool => prot_Q6C5F2 in the cytoplasm. usage_prot_Q6C5F2, encoded by YALI0E18590g.
- prot_pool => prot_Q6C5G1 in the cytoplasm. usage_prot_Q6C5G1, encoded by YALI0E18348g.
- prot_pool => prot_Q6C5G4 in the cytoplasm. usage_prot_Q6C5G4, encoded by YALI0E18282g.
- prot_pool => prot_Q6C5G6 in the cytoplasm. usage_prot_Q6C5G6, encoded by YALI0E18238g.
- prot_pool => prot_Q6C5G9 in the cytoplasm. usage_prot_Q6C5G9, encoded by YALI0E18139g.
- prot_pool => prot_Q6C5H1 in the cytoplasm. usage_prot_Q6C5H1, encoded by YALI0E18095g.
- prot_pool => prot_Q6C5H4 in the cytoplasm. usage_prot_Q6C5H4, encoded by YALI0E18029g.
- prot_pool => prot_Q6C5H6 in the cytoplasm. usage_prot_Q6C5H6, encoded by YALI0E17985g.
- prot_pool => prot_Q6C5H7 in the cytoplasm. usage_prot_Q6C5H7, encoded by YALI0E17963g.
- prot_pool => prot_Q6C5H9 in the cytoplasm. usage_prot_Q6C5H9, encoded by YALI0E17919g.
- prot_pool => prot_Q6C5J2 in the cytoplasm. usage_prot_Q6C5J2, encoded by YALI0E17633g.
- prot_pool => prot_Q6C5J7 in the cytoplasm. usage_prot_Q6C5J7, encoded by YALI0E17479g.
- prot_pool => prot_Q6C5K1 in the cytoplasm. usage_prot_Q6C5K1, encoded by YALI0E17391g.
- prot_pool => prot_Q6C5K3 in the cytoplasm. usage_prot_Q6C5K3, encoded by YALI0E17347g.
- prot_pool => prot_Q6C5L8 in the cytoplasm. usage_prot_Q6C5L8, encoded by YALI0E16929g.
- prot_pool => prot_Q6C5L9 in the cytoplasm. usage_prot_Q6C5L9, encoded by YALI0E16907g.
- prot_pool => prot_Q6C5M4 in the cytoplasm. usage_prot_Q6C5M4, encoded by YALI0E16797g.
- prot_pool => prot_Q6C5M6 in the cytoplasm. usage_prot_Q6C5M6, encoded by YALI0E16753g.
- prot_pool => prot_Q6C5M8 in the cytoplasm. usage_prot_Q6C5M8, encoded by YALI0E16709g.
- prot_pool => prot_Q6C5N1 in the cytoplasm. usage_prot_Q6C5N1, encoded by YALI0E16643g.
- prot_pool => prot_Q6C5N9 in the cytoplasm. usage_prot_Q6C5N9, encoded by YALI0E16478g.
- prot_pool => prot_Q6C5P1 in the cytoplasm. usage_prot_Q6C5P1, encoded by YALI0E16434g.
- prot_pool => prot_Q6C5P4 in the cytoplasm. usage_prot_Q6C5P4, encoded by YALI0E16368g.
- prot_pool => prot_Q6C5P5 in the cytoplasm. usage_prot_Q6C5P5, encoded by YALI0E16346g.
- prot_pool => prot_Q6C5Q2 in the cytoplasm. usage_prot_Q6C5Q2, encoded by YALI0E16192g.
- prot_pool => prot_Q6C5Q6 in the cytoplasm. usage_prot_Q6C5Q6, encoded by YALI0E16060g.
- prot_pool => prot_Q6C5Q8 in the cytoplasm. usage_prot_Q6C5Q8, encoded by YALI0E16016g.
- prot_pool => prot_Q6C5R4 in the cytoplasm. usage_prot_Q6C5R4, encoded by YALI0E15840g.
- prot_pool => prot_Q6C5R5 in the cytoplasm. usage_prot_Q6C5R5, encoded by YALI0E15818g.
- prot_pool => prot_Q6C5R8 in the cytoplasm. usage_prot_Q6C5R8, encoded by YALI0E15730g.
- prot_pool => prot_Q6C5R9 in the cytoplasm. usage_prot_Q6C5R9, encoded by YALI0E15708g.
- prot_pool => prot_Q6C5S9 in the cytoplasm. usage_prot_Q6C5S9, encoded by YALI0E15488g.
- prot_pool => prot_Q6C5T9 in the cytoplasm. usage_prot_Q6C5T9, encoded by YALI0E15224g.
- prot_pool => prot_Q6C5U1 in the cytoplasm. usage_prot_Q6C5U1, encoded by YALI0E15180g.
- prot_pool => prot_Q6C5U6 in the cytoplasm. usage_prot_Q6C5U6, encoded by YALI0E15081g.
- prot_pool => prot_Q6C5V2 in the cytoplasm. usage_prot_Q6C5V2, encoded by YALI0E14949g.
- H2O + cis-aconitate + 0.0488509 prot_Q6C5V2 => isocitrate in the cytoplasm. cis-aconitate(3-) to isocitrate, encoded by YALI0E14949g. Closed in the default model.
- prot_pool => prot_Q6C5V8 in the cytoplasm. usage_prot_Q6C5V8, encoded by YALI0E14751g.
- prot_pool => prot_Q6C5V9 in the cytoplasm. usage_prot_Q6C5V9, encoded by YALI0E14729g.
- prot_pool => prot_Q6C5W5 in the cytoplasm. usage_prot_Q6C5W5, encoded by YALI0E14597g.
- prot_pool => prot_Q6C5X0 in the cytoplasm. usage_prot_Q6C5X0, encoded by YALI0E14443g.
- prot_pool => prot_Q6C5X5 in the cytoplasm. usage_prot_Q6C5X5, encoded by YALI0E14322g.
- prot_pool => prot_Q6C5X6 in the cytoplasm. usage_prot_Q6C5X6, encoded by YALI0E14256g.
- prot_pool => prot_Q6C5X7 in the cytoplasm. usage_prot_Q6C5X7, encoded by YALI0E14234g.
- prot_pool => prot_Q6C5X9 in the cytoplasm. usage_prot_Q6C5X9, encoded by YALI0E14190g.
- prot_pool => prot_Q6C5Y3 in the cytoplasm. usage_prot_Q6C5Y3, encoded by YALI0E14102g.
- prot_pool => prot_Q6C624 in the cytoplasm. usage_prot_Q6C624, encoded by YALI0E13123g.
- prot_pool => prot_Q6C627 in the cytoplasm. usage_prot_Q6C627, encoded by YALI0E13057g.
- prot_pool => prot_Q6C635 in the cytoplasm. usage_prot_Q6C635, encoded by YALI0E12837g.
- prot_pool => prot_Q6C638 in the cytoplasm. usage_prot_Q6C638, encoded by YALI0E12683g.
- prot_pool => prot_Q6C648 in the cytoplasm. usage_prot_Q6C648, encoded by YALI0E12463g.
- prot_pool => prot_Q6C649 in the cytoplasm. usage_prot_Q6C649, encoded by YALI0E12441g.
- prot_pool => prot_Q6C664 in the cytoplasm. usage_prot_Q6C664, encoded by YALI0E12089g.
- prot_pool => prot_Q6C673 in the cytoplasm. usage_prot_Q6C673, encoded by YALI0E11913g.
- prot_pool => prot_Q6C682 in the cytoplasm. usage_prot_Q6C682, encoded by YALI0E11671g.
- prot_pool => prot_Q6C690 in the cytoplasm. usage_prot_Q6C690, encoded by YALI0E11495g.
- prot_pool => prot_Q6C695 in the cytoplasm. usage_prot_Q6C695, encoded by YALI0E11385g.
- prot_pool => prot_Q6C6C3 in the cytoplasm. usage_prot_Q6C6C3, encoded by YALI0E10637g.
- prot_pool => prot_Q6C6D0 in the cytoplasm. usage_prot_Q6C6D0, encoded by YALI0E10483g.
- prot_pool => prot_Q6C6D3 in the cytoplasm. usage_prot_Q6C6D3, encoded by YALI0E10417g.
- prot_pool => prot_Q6C6D8 in the cytoplasm. usage_prot_Q6C6D8, encoded by YALI0E10307g.
- prot_pool => prot_Q6C6E2 in the cytoplasm. usage_prot_Q6C6E2, encoded by YALI0E10219g.
- prot_pool => prot_Q6C6E6 in the cytoplasm. usage_prot_Q6C6E6, encoded by YALI0E10144g.
- prot_pool => prot_Q6C6F6 in the cytoplasm. usage_prot_Q6C6F6, encoded by YALI0E09933g.
- prot_pool => prot_Q6C6H1 in the cytoplasm. usage_prot_Q6C6H1, encoded by YALI0E09603g.
- prot_pool => prot_Q6C6H5 in the cytoplasm. usage_prot_Q6C6H5, encoded by YALI0E09493g.
- prot_pool => prot_Q6C6I2 in the cytoplasm. usage_prot_Q6C6I2, encoded by YALI0E09306g.
- prot_pool => prot_Q6C6J2 in the cytoplasm. usage_prot_Q6C6J2, encoded by YALI0E09108g.
- prot_pool => prot_Q6C6K9 in the cytoplasm. usage_prot_Q6C6K9, encoded by YALI0E08617g.
- prot_pool => prot_Q6C6L9 in the cytoplasm. usage_prot_Q6C6L9, encoded by YALI0E08360g.
- prot_pool => prot_Q6C6P0 in the cytoplasm. usage_prot_Q6C6P0, encoded by YALI0E07766g.
- prot_pool => prot_Q6C6P6 in the cytoplasm. usage_prot_Q6C6P6, encoded by YALI0E07535g.
- prot_pool => prot_Q6C6Q4 in the cytoplasm. usage_prot_Q6C6Q4, encoded by YALI0E07271g.
- prot_pool => prot_Q6C6Q5 in the cytoplasm. usage_prot_Q6C6Q5, encoded by YALI0E07205g.
- prot_pool => prot_Q6C6Q7 in the cytoplasm. usage_prot_Q6C6Q7, encoded by YALI0E07161g.
- prot_pool => prot_Q6C6R1 in the cytoplasm. usage_prot_Q6C6R1, encoded by YALI0E07073g.
- prot_pool => prot_Q6C6T0 in the cytoplasm. usage_prot_Q6C6T0, encoded by YALI0E06567g.
- prot_pool => prot_Q6C6T4 in the cytoplasm. usage_prot_Q6C6T4, encoded by YALI0E06479g.
- prot_pool => prot_Q6C6T5 in the cytoplasm. usage_prot_Q6C6T5, encoded by YALI0E06457g.
- prot_pool => prot_Q6C6T7 in the cytoplasm. usage_prot_Q6C6T7, encoded by YALI0E06413g.
- prot_pool => prot_Q6C6U3 in the cytoplasm. usage_prot_Q6C6U3, encoded by YALI0E06193g.
- prot_pool => prot_Q6C6U9 in the cytoplasm. usage_prot_Q6C6U9, encoded by YALI0E06061g.
- prot_pool => prot_Q6C6V5 in the cytoplasm. usage_prot_Q6C6V5, encoded by YALI0E05929g.
- prot_pool => prot_Q6C6W3 in the cytoplasm. usage_prot_Q6C6W3, encoded by YALI0E05753g.
- prot_pool => prot_Q6C6Z1 in the cytoplasm. usage_prot_Q6C6Z1, encoded by YALI0E05137g.
- prot_pool => prot_Q6C6Z5 in the cytoplasm. usage_prot_Q6C6Z5, encoded by YALI0E05049g.
- prot_pool => prot_Q6C6Z6 in the cytoplasm. usage_prot_Q6C6Z6, encoded by YALI0E05027g.
- prot_pool => prot_Q6C6Z7 in the cytoplasm. usage_prot_Q6C6Z7, encoded by YALI0E05005g.
- prot_pool => prot_Q6C700 in the cytoplasm. usage_prot_Q6C700, encoded by YALI0E04939g.
- prot_pool => prot_Q6C704 in the cytoplasm. usage_prot_Q6C704, encoded by YALI0E04807g.
- prot_pool => prot_Q6C706 in the cytoplasm. usage_prot_Q6C706, encoded by YALI0E04763g.
- prot_pool => prot_Q6C731 in the cytoplasm. usage_prot_Q6C731, encoded by YALI0E04224g.
- prot_pool => prot_Q6C737 in the cytoplasm. usage_prot_Q6C737, encoded by YALI0E04048g.
- prot_pool => prot_Q6C741 in the cytoplasm. usage_prot_Q6C741, encoded by YALI0E03960g.
- prot_pool => prot_Q6C773 in the cytoplasm. usage_prot_Q6C773, encoded by YALI0E03212g.
- prot_pool => prot_Q6C776 in the cytoplasm. usage_prot_Q6C776, encoded by YALI0E03146g.
- prot_pool => prot_Q6C780 in the cytoplasm. usage_prot_Q6C780, encoded by YALI0E03058g.
- prot_pool => prot_Q6C791 in the cytoplasm. usage_prot_Q6C791, encoded by YALI0E02728g.
- prot_pool => prot_Q6C793 in the cytoplasm. usage_prot_Q6C793, encoded by YALI0E02684g.
- prot_pool => prot_Q6C7A4 in the cytoplasm. usage_prot_Q6C7A4, encoded by YALI0E02398g.
- prot_pool => prot_Q6C7A8 in the cytoplasm. usage_prot_Q6C7A8, encoded by YALI0E02310g.
- prot_pool => prot_Q6C7A9 in the cytoplasm. usage_prot_Q6C7A9, encoded by YALI0E02288g.
- prot_pool => prot_Q6C7B1 in the cytoplasm. usage_prot_Q6C7B1, encoded by YALI0E02244g.
- prot_pool => prot_Q6C7B5 in the cytoplasm. usage_prot_Q6C7B5, encoded by YALI0E02156g.
- prot_pool => prot_Q6C7B8 in the cytoplasm. usage_prot_Q6C7B8, encoded by YALI0E02090g.
- prot_pool => prot_Q6C7C7 in the cytoplasm. usage_prot_Q6C7C7, encoded by YALI0E01892g.
- prot_pool => prot_Q6C7F4 in the cytoplasm. usage_prot_Q6C7F4, encoded by YALI0E01254g.
- prot_pool => prot_Q6C7H3 in the cytoplasm. usage_prot_Q6C7H3, encoded by YALI0E00836g.
- prot_pool => prot_Q6C7I2 in the cytoplasm. usage_prot_Q6C7I2, encoded by YALI0E00638g.
- prot_pool => prot_Q6C7I7 in the cytoplasm. usage_prot_Q6C7I7, encoded by YALI0E00528g.
- prot_pool => prot_Q6C7J1 in the cytoplasm. usage_prot_Q6C7J1, encoded by YALI0E00418g.
- prot_pool => prot_Q6C7J6 in the cytoplasm. usage_prot_Q6C7J6, encoded by YALI0E00264g.
- prot_pool => prot_Q6C7J7 in the cytoplasm. usage_prot_Q6C7J7, encoded by YALI0E00242g.
- prot_pool => prot_Q6C7L2 in the cytoplasm. usage_prot_Q6C7L2, encoded by YALI0D27170g.
- prot_pool => prot_Q6C7L4 in the cytoplasm. usage_prot_Q6C7L4, encoded by YALI0D27126g.
- prot_pool => prot_Q6C7L9 in the cytoplasm. usage_prot_Q6C7L9, encoded by YALI0D27016g.
- prot_pool => prot_Q6C7P9 in the cytoplasm. usage_prot_Q6C7P9, encoded by YALI0D26367g.
- prot_pool => prot_Q6C7R0 in the cytoplasm. usage_prot_Q6C7R0, encoded by YALI0D26147g.
- prot_pool => prot_Q6C7R6 in the cytoplasm. usage_prot_Q6C7R6, encoded by YALI0D25938g.
- prot_pool => prot_Q6C7S1 in the cytoplasm. usage_prot_Q6C7S1, encoded by YALI0D25828g.
- prot_pool => prot_Q6C7T0 in the cytoplasm. usage_prot_Q6C7T0, encoded by YALI0D25630g.
- prot_pool => prot_Q6C7T3 in the cytoplasm. usage_prot_Q6C7T3, encoded by YALI0D25564g.
- prot_pool => prot_Q6C7T7 in the cytoplasm. usage_prot_Q6C7T7, encoded by YALI0D25476g.
- prot_pool => prot_Q6C7U6 in the cytoplasm. usage_prot_Q6C7U6, encoded by YALI0D25234g.
- prot_pool => prot_Q6C7U9 in the cytoplasm. usage_prot_Q6C7U9, encoded by YALI0D25168g.
- prot_pool => prot_Q6C7X0 in the cytoplasm. usage_prot_Q6C7X0, encoded by YALI0D24651g.
- prot_pool => prot_Q6C7X2 in the cytoplasm. usage_prot_Q6C7X2, encoded by YALI0D24629g.
- prot_pool => prot_Q6C7X3 in the cytoplasm. usage_prot_Q6C7X3, encoded by YALI0D24607g.
- prot_pool => prot_Q6C7Y1 in the cytoplasm. usage_prot_Q6C7Y1, encoded by YALI0D24431g.
- prot_pool => prot_Q6C7Y2 in the cytoplasm. usage_prot_Q6C7Y2, encoded by YALI0D24409g.
- prot_pool => prot_Q6C806 in the cytoplasm. usage_prot_Q6C806, encoded by YALI0D23815g.
- prot_pool => prot_Q6C812 in the cytoplasm. usage_prot_Q6C812, encoded by YALI0D23683g.
- prot_pool => prot_Q6C814 in the cytoplasm. usage_prot_Q6C814, encoded by YALI0D23639g.
- prot_pool => prot_Q6C823 in the cytoplasm. usage_prot_Q6C823, encoded by YALI0D23397g.
- prot_pool => prot_Q6C826 in the cytoplasm. usage_prot_Q6C826, encoded by YALI0D23331g.
- prot_pool => prot_Q6C844 in the cytoplasm. usage_prot_Q6C844, encoded by YALI0D22891g.
- prot_pool => prot_Q6C846 in the cytoplasm. usage_prot_Q6C846, encoded by YALI0D22847g.
- prot_pool => prot_Q6C859 in the cytoplasm. usage_prot_Q6C859, encoded by YALI0D22484g.
- prot_pool => prot_Q6C868 in the cytoplasm. usage_prot_Q6C868, encoded by YALI0D22264g.
- prot_pool => prot_Q6C877 in the cytoplasm. usage_prot_Q6C877, encoded by YALI0D22022g.
- prot_pool => prot_Q6C878 in the cytoplasm. usage_prot_Q6C878, encoded by YALI0D22000g.
- prot_pool => prot_Q6C893 in the cytoplasm. usage_prot_Q6C893, encoded by YALI0D21604g.
- prot_pool => prot_Q6C897 in the cytoplasm. usage_prot_Q6C897, encoded by YALI0D21530g.
- prot_pool => prot_Q6C8B6 in the cytoplasm. usage_prot_Q6C8B6, encoded by YALI0D21010g.
- prot_pool => prot_Q6C8C2 in the cytoplasm. usage_prot_Q6C8C2, encoded by YALI0D20878g.
- prot_pool => prot_Q6C8C4 in the cytoplasm. usage_prot_Q6C8C4, encoded by YALI0D20834g.
- prot_pool => prot_Q6C8C6 in the cytoplasm. usage_prot_Q6C8C6, encoded by YALI0D20768g.
- prot_pool => prot_Q6C8C7 in the cytoplasm. usage_prot_Q6C8C7, encoded by YALI0D20724g.
- prot_pool => prot_Q6C8E6 in the cytoplasm. usage_prot_Q6C8E6, encoded by YALI0D20262g.
- prot_pool => prot_Q6C8F2 in the cytoplasm. usage_prot_Q6C8F2, encoded by YALI0D20152g.
- prot_pool => prot_Q6C8F4 in the cytoplasm. usage_prot_Q6C8F4, encoded by YALI0D20108g.
- prot_pool => prot_Q6C8F6 in the cytoplasm. usage_prot_Q6C8F6, encoded by YALI0D20064g.
- prot_pool => prot_Q6C8G9 in the cytoplasm. usage_prot_Q6C8G9, encoded by YALI0D19756g.
- prot_pool => prot_Q6C8I1 in the cytoplasm. usage_prot_Q6C8I1, encoded by YALI0D19426g.
- prot_pool => prot_Q6C8J1 in the cytoplasm. usage_prot_Q6C8J1, encoded by YALI0D19206g.
- prot_pool => prot_Q6C8J2 in the cytoplasm. usage_prot_Q6C8J2, encoded by YALI0D19184g.
- prot_pool => prot_Q6C8J4 in the cytoplasm. usage_prot_Q6C8J4, encoded by YALI0D19140g.
- prot_pool => prot_Q6C8K4 in the cytoplasm. usage_prot_Q6C8K4, encoded by YALI0D18920g.
- prot_pool => prot_Q6C8K6 in the cytoplasm. usage_prot_Q6C8K6, encoded by YALI0D18876g.
- prot_pool => prot_Q6C8M0 in the cytoplasm. usage_prot_Q6C8M0, encoded by YALI0D18568g.
- prot_pool => prot_Q6C8M5 in the cytoplasm. usage_prot_Q6C8M5, encoded by YALI0D18458g.
- prot_pool => prot_Q6C8M8 in the cytoplasm. usage_prot_Q6C8M8, encoded by YALI0D18403g.
- ergosterol + UDP-D-glucose + 6.65315 prot_Q6C8M8 => H+_p+1 + ergosterol 3-beta-D-glucoside + UDP in the cytoplasm. UDP-glucose:ergosterol glucosyltransferase, encoded by YALI0D18403g.
- prot_pool => prot_Q6C8M9 in the cytoplasm. usage_prot_Q6C8M9, encoded by YALI0D18381g.
- prot_pool => prot_Q6C8N1 in the cytoplasm. usage_prot_Q6C8N1, encoded by YALI0D18337g.
- prot_pool => prot_Q6C8N4 in the cytoplasm. usage_prot_Q6C8N4, encoded by YALI0D18271g.
- prot_pool => prot_Q6C8P9 in the cytoplasm. usage_prot_Q6C8P9, encoded by YALI0D17974g.
- prot_pool => prot_Q6C8Q1 in the cytoplasm. usage_prot_Q6C8Q1, encoded by YALI0D17930g.
- prot_pool => prot_Q6C8Q3 in the cytoplasm. usage_prot_Q6C8Q3, encoded by YALI0D17864g.
- ATP [lipid particle] + linoleate [lipid particle] + CoA [lipid particle] + 0.824184 prot_Q6C8Q3 [cytoplasm] => AMP [lipid particle] + linoleoyl-CoA [lipid particle] + diphosphate [lipid particle]. fatty-acid--CoA ligase (octadecadienoate), lipid particle, encoded by YALI0D17864g.
- linoleate [peroxisome] + CoA [peroxisome] + ATP [peroxisome] + 0.824184 prot_Q6C8Q3 [cytoplasm] => linoleoyl-CoA [peroxisome] + AMP [peroxisome] + diphosphate [peroxisome]. fatty-acid--CoA ligase (octadecadienoate), peroxisome, encoded by YALI0D17864g.
- prot_pool => prot_Q6C8Q4 in the cytoplasm. usage_prot_Q6C8Q4, encoded by YALI0D17842g.
- prot_pool => prot_Q6C8R1 in the cytoplasm. usage_prot_Q6C8R1, encoded by YALI0D17688g.
- prot_pool => prot_Q6C8R7 in the cytoplasm. usage_prot_Q6C8R7, encoded by YALI0D17556g.
- prot_pool => prot_Q6C8R8 in the cytoplasm. usage_prot_Q6C8R8, encoded by YALI0D17534g.
- acyl-CoA [lipid particle] + 1-acyl-sn-glycerol 3-phosphate [lipid particle] + 0.00134603 prot_Q6C8R8 [cytoplasm] => phosphatidate [lipid particle] + CoA [lipid particle]. 1-acyl-sn-gylcerol-3-phosphate acyltransferase, encoded by YALI0D17534g.
- prot_pool => prot_Q6C8S0 in the cytoplasm. usage_prot_Q6C8S0, encoded by YALI0D17490g.
- prot_pool => prot_Q6C8S4 in the cytoplasm. usage_prot_Q6C8S4, encoded by YALI0D17402g.
- isocitrate [extracellular] + 1.108 prot_Q6C8S4 [cytoplasm] =>. EXC OUT m1803, encoded by YALI0D17402g.
- prot_pool => prot_Q6C8T8 in the cytoplasm. usage_prot_Q6C8T8, encoded by YALI0D17072g.
- prot_pool => prot_Q6C8T9 in the cytoplasm. usage_prot_Q6C8T9, encoded by YALI0D17050g.
- prot_pool => prot_Q6C8V1 in the cytoplasm. usage_prot_Q6C8V1, encoded by YALI0D16797g.
- prot_pool => prot_Q6C8V3 in the cytoplasm. usage_prot_Q6C8V3, encoded by YALI0D16753g.
- prot_pool => prot_Q6C8V7 in the cytoplasm. usage_prot_Q6C8V7, encoded by YALI0D16643g.
- prot_pool => prot_Q6C8W4 in the cytoplasm. usage_prot_Q6C8W4, encoded by YALI0D16379g.
- prot_pool => prot_Q6C8W9 in the cytoplasm. usage_prot_Q6C8W9, encoded by YALI0D16269g.
- prot_pool => prot_Q6C8X5 in the cytoplasm. usage_prot_Q6C8X5, encoded by YALI0D16137g.
- prot_pool => prot_Q6C8Z4 in the cytoplasm. usage_prot_Q6C8Z4, encoded by YALI0D15598g.
- prot_pool => prot_Q6C902 in the cytoplasm. usage_prot_Q6C902, encoded by YALI0D15422g.
- prot_pool => prot_Q6C903 in the cytoplasm. usage_prot_Q6C903, encoded by YALI0D15400g.
- prot_pool => prot_Q6C909 in the cytoplasm. usage_prot_Q6C909, encoded by YALI0D15268g.
- prot_pool => prot_Q6C924 in the cytoplasm. usage_prot_Q6C924, encoded by YALI0D14894g.
- prot_pool => prot_Q6C926 in the cytoplasm. usage_prot_Q6C926, encoded by YALI0D14850g.
- prot_pool => prot_Q6C928 in the cytoplasm. usage_prot_Q6C928, encoded by YALI0D14762g.
- prot_pool => prot_Q6C939 in the cytoplasm. usage_prot_Q6C939, encoded by YALI0D14476g.
- prot_pool => prot_Q6C946 in the cytoplasm. usage_prot_Q6C946, encoded by YALI0D14322g.
- prot_pool => prot_Q6C952 in the cytoplasm. usage_prot_Q6C952, encoded by YALI0D13970g.
- prot_pool => prot_Q6C968 in the cytoplasm. usage_prot_Q6C968, encoded by YALI0D13596g.
- prot_pool => prot_Q6C985 in the cytoplasm. usage_prot_Q6C985, encoded by YALI0D13112g.
- prot_pool => prot_Q6C9B1 in the cytoplasm. usage_prot_Q6C9B1, encoded by YALI0D12584g.
- prot_pool => prot_Q6C9C1 in the cytoplasm. usage_prot_Q6C9C1, encoded by YALI0D12386g.
- prot_pool => prot_Q6C9D4 in the cytoplasm. usage_prot_Q6C9D4, encoded by YALI0D12100g.
- prot_pool => prot_Q6C9E5 in the cytoplasm. usage_prot_Q6C9E5, encoded by YALI0D11836g.
- prot_pool => prot_Q6C9E6 in the cytoplasm. usage_prot_Q6C9E6, encoded by YALI0D11814g.
- prot_pool => prot_Q6C9F1 in the cytoplasm. usage_prot_Q6C9F1, encoded by YALI0D11704g.
- prot_pool => prot_Q6C9G6 in the cytoplasm. usage_prot_Q6C9G6, encoded by YALI0D11374g.
- prot_pool => prot_Q6C9H5 in the cytoplasm. usage_prot_Q6C9H5, encoded by YALI0D11176g.
- prot_pool => prot_Q6C9H7 in the cytoplasm. usage_prot_Q6C9H7, encoded by YALI0D11110g.
- prot_pool => prot_Q6C9K0 in the cytoplasm. usage_prot_Q6C9K0, encoded by YALI0D10593g.
- prot_pool => prot_Q6C9L5 in the cytoplasm. usage_prot_Q6C9L5, encoded by YALI0D10131g.
- prot_pool => prot_Q6C9M0 in the cytoplasm. usage_prot_Q6C9M0, encoded by YALI0D10043g.
- prot_pool => prot_Q6C9M8 in the cytoplasm. usage_prot_Q6C9M8, encoded by YALI0D09867g.
- prot_pool => prot_Q6C9P6 in the cytoplasm. usage_prot_Q6C9P6, encoded by YALI0D09361g.
- H2O + cis-aconitate + 0.0763747 prot_Q6C9P6 => isocitrate in the cytoplasm. cis-aconitate(3-) to isocitrate, encoded by YALI0D09361g. Closed in the default model.
- prot_pool => prot_Q6C9P9 in the cytoplasm. usage_prot_Q6C9P9, encoded by YALI0D09295g.
- prot_pool => prot_Q6C9Q0 in the cytoplasm. usage_prot_Q6C9Q0, encoded by YALI0D09273g.
- prot_pool => prot_Q6C9Q2 in the cytoplasm. usage_prot_Q6C9Q2, encoded by YALI0D09229g.
- sedoheptulose 1,7-bisphosphate + 0.0947051 prot_Q6C9Q2 => phosphate + sedoheptulose 7-phosphate in the cytoplasm. sedoheptulose bisphosphatase, encoded by YALI0D09229g.
- prot_pool => prot_Q6C9S7 in the cytoplasm. usage_prot_Q6C9S7, encoded by YALI0D08690g.
- prot_pool => prot_Q6C9T5 in the cytoplasm. usage_prot_Q6C9T5, encoded by YALI0D08514g.
- prot_pool => prot_Q6C9U1 in the cytoplasm. usage_prot_Q6C9U1, encoded by YALI0D08382g.
- prot_pool => prot_Q6C9U9 in the cytoplasm. usage_prot_Q6C9U9, encoded by YALI0D08206g.
- prot_pool => prot_Q6C9V5 in the cytoplasm. usage_prot_Q6C9V5, encoded by YALI0D07986g.
- prot_pool => prot_Q6C9V7 in the cytoplasm. usage_prot_Q6C9V7, encoded by YALI0D07942g.
- prot_pool => prot_Q6C9X2 in the cytoplasm. usage_prot_Q6C9X2, encoded by YALI0D07634g.
- prot_pool => prot_Q6C9Y3 in the cytoplasm. usage_prot_Q6C9Y3, encoded by YALI0D07392g.
- prot_pool => prot_Q6C9Y4 in the cytoplasm. usage_prot_Q6C9Y4, encoded by YALI0D07370g.
- prot_pool => prot_Q6C9Z8 in the cytoplasm. usage_prot_Q6C9Z8, encoded by YALI0D07062g.
- prot_pool => prot_Q6CA02 in the cytoplasm. usage_prot_Q6CA02, encoded by YALI0D06974g.
- prot_pool => prot_Q6CA04 in the cytoplasm. usage_prot_Q6CA04, encoded by YALI0D06930g.
- prot_pool => prot_Q6CA10 in the cytoplasm. usage_prot_Q6CA10, encoded by YALI0D06798g.
- prot_pool => prot_Q6CA24 in the cytoplasm. usage_prot_Q6CA24, encoded by YALI0D06501g.
- prot_pool => prot_Q6CA28 in the cytoplasm. usage_prot_Q6CA28, encoded by YALI0D06413g.
- prot_pool => prot_Q6CA32 in the cytoplasm. usage_prot_Q6CA32, encoded by YALI0D06325g.
- prot_pool => prot_Q6CA33 in the cytoplasm. usage_prot_Q6CA33, encoded by YALI0D06303g.
- prot_pool => prot_Q6CA34 in the cytoplasm. usage_prot_Q6CA34, encoded by YALI0D06281g.
- prot_pool => prot_Q6CA45 in the cytoplasm. usage_prot_Q6CA45, encoded by YALI0D05995g.
- prot_pool => prot_Q6CA52 in the cytoplasm. usage_prot_Q6CA52, encoded by YALI0D05819g.
- prot_pool => prot_Q6CA53 in the cytoplasm. usage_prot_Q6CA53, encoded by YALI0D05797g.
- prot_pool => prot_Q6CA61 in the cytoplasm. usage_prot_Q6CA61, encoded by YALI0D05621g.
- prot_pool => prot_Q6CA97 in the cytoplasm. usage_prot_Q6CA97, encoded by YALI0D04741g.
- prot_pool => prot_Q6CAB0 in the cytoplasm. usage_prot_Q6CAB0, encoded by YALI0D04378g.
- prot_pool => prot_Q6CAB6 in the cytoplasm. usage_prot_Q6CAB6, encoded by YALI0D04246g.
- prot_pool => prot_Q6CAB8 in the cytoplasm. usage_prot_Q6CAB8, encoded by YALI0D04202g.
- prot_pool => prot_Q6CAC3 in the cytoplasm. usage_prot_Q6CAC3, encoded by YALI0D04092g.
- prot_pool => prot_Q6CAE1 in the cytoplasm. usage_prot_Q6CAE1, encoded by YALI0D03619g.
- prot_pool => prot_Q6CAE7 in the cytoplasm. usage_prot_Q6CAE7, encoded by YALI0D03480g.
- prot_pool => prot_Q6CAF2 in the cytoplasm. usage_prot_Q6CAF2, encoded by YALI0D03333g.
- ADP [nucleus] + TRX1 [nucleus] + 0.508436 prot_Q6CAF2 [cytoplasm] => H2O [nucleus] + dADP [nucleus] + TRX1-disulphide [nucleus]. ribonucleotide reductase, encoded by YALI0D03333g.
- TRX1 [nucleus] + CDP [nucleus] + 0.416845 prot_Q6CAF2 [cytoplasm] => H2O [nucleus] + TRX1-disulphide [nucleus] + dCDP [nucleus]. ribonucleotide reductase, encoded by YALI0D03333g.
- TRX1 [nucleus] + GDP [nucleus] + 0.59126 prot_Q6CAF2 [cytoplasm] => H2O [nucleus] + TRX1-disulphide [nucleus] + dGDP [nucleus]. ribonucleotide reductase, encoded by YALI0D03333g.
- prot_pool => prot_Q6CAF6 in the cytoplasm. usage_prot_Q6CAF6, encoded by YALI0D03179g.
- prot_pool => prot_Q6CAF8 in the cytoplasm. usage_prot_Q6CAF8, encoded by YALI0D03135g.
- prot_pool => prot_Q6CAG1 in the cytoplasm. usage_prot_Q6CAG1, encoded by YALI0D03069g.
- prot_pool => prot_Q6CAH9 in the cytoplasm. usage_prot_Q6CAH9, encoded by YALI0D02629g.
- prot_pool => prot_Q6CAI4 in the cytoplasm. usage_prot_Q6CAI4, encoded by YALI0D02497g.
- prot_pool => prot_Q6CAJ1 in the cytoplasm. usage_prot_Q6CAJ1, encoded by YALI0D02321g.
- prot_pool => prot_Q6CAJ7 in the cytoplasm. usage_prot_Q6CAJ7, encoded by YALI0D02167g.
- prot_pool => prot_Q6CAJ8 in the cytoplasm. usage_prot_Q6CAJ8, encoded by YALI0D02145g.
- prot_pool => prot_Q6CAL4 in the cytoplasm. usage_prot_Q6CAL4, encoded by YALI0D01738g.
- prot_pool => prot_Q6CAL6 in the cytoplasm. usage_prot_Q6CAL6, encoded by YALI0D01694g.
- prot_pool => prot_Q6CAN2 in the cytoplasm. usage_prot_Q6CAN2, encoded by YALI0D01309g.
- prot_pool => prot_Q6CAN4 in the cytoplasm. usage_prot_Q6CAN4, encoded by YALI0D01265g.
- prot_pool => prot_Q6CAP1 in the cytoplasm. usage_prot_Q6CAP1, encoded by YALI0D01111g.
- prot_pool => prot_Q6CAP2 in the cytoplasm. usage_prot_Q6CAP2, encoded by YALI0D01089g.
- prot_pool => prot_Q6CAR4 in the cytoplasm. usage_prot_Q6CAR4, encoded by YALI0D00605g.
- prot_pool => prot_Q6CAR5 in the cytoplasm. usage_prot_Q6CAR5, encoded by YALI0D00583g.
- prot_pool => prot_Q6CAR8 in the cytoplasm. usage_prot_Q6CAR8, encoded by YALI0D00495g.
- prot_pool => prot_Q6CAS4 in the cytoplasm. usage_prot_Q6CAS4, encoded by YALI0D00363g.
- prot_pool => prot_Q6CAT5 in the cytoplasm. usage_prot_Q6CAT5, encoded by YALI0D00132g.
- prot_pool => prot_Q6CAU0 in the cytoplasm. usage_prot_Q6CAU0, encoded by YALI0C24354g.
- prot_pool => prot_Q6CAV2 in the cytoplasm. usage_prot_Q6CAV2, encoded by YALI0C24101g.
- prot_pool => prot_Q6CAV8 in the cytoplasm. usage_prot_Q6CAV8, encoded by YALI0C23969g.
- prot_pool => prot_Q6CAW6 in the cytoplasm. usage_prot_Q6CAW6, encoded by YALI0C23793g.
- prot_pool => prot_Q6CAY2 in the cytoplasm. usage_prot_Q6CAY2, encoded by YALI0C23408g.
- prot_pool => prot_Q6CAY4 in the cytoplasm. usage_prot_Q6CAY4, encoded by YALI0C23364g.
- prot_pool => prot_Q6CAY5 in the cytoplasm. usage_prot_Q6CAY5, encoded by YALI0C23342g.
- prot_pool => prot_Q6CAY7 in the cytoplasm. usage_prot_Q6CAY7, encoded by YALI0C23298g.
- prot_pool => prot_Q6CAZ2 in the cytoplasm. usage_prot_Q6CAZ2, encoded by YALI0C23210g.
- prot_pool => prot_Q6CB38 in the cytoplasm. usage_prot_Q6CB38, encoded by YALI0C22165g.
- prot_pool => prot_Q6CB42 in the cytoplasm. usage_prot_Q6CB42, encoded by YALI0C22088g.
- isocitrate [extracellular] + 2.00152 prot_Q6CB42 [cytoplasm] =>. EXC OUT m1803, encoded by YALI0C22088g.
- prot_pool => prot_Q6CB72 in the cytoplasm. usage_prot_Q6CB72, encoded by YALI0C21406g.
- prot_pool => prot_Q6CB89 in the cytoplasm. usage_prot_Q6CB89, encoded by YALI0C21065g.
- prot_pool => prot_Q6CBA5 in the cytoplasm. usage_prot_Q6CBA5, encoded by YALI0C20669g.
- prot_pool => prot_Q6CBB0 in the cytoplasm. usage_prot_Q6CBB0, encoded by YALI0C20427g.
- prot_pool => prot_Q6CBB1 in the cytoplasm. usage_prot_Q6CBB1, encoded by YALI0C20405g.
- prot_pool => prot_Q6CBB8 in the cytoplasm. usage_prot_Q6CBB8, encoded by YALI0C20265g.
- prot_pool => prot_Q6CBD2 in the cytoplasm. usage_prot_Q6CBD2, encoded by YALI0C19866g.
- prot_pool => prot_Q6CBD9 in the cytoplasm. usage_prot_Q6CBD9, encoded by YALI0C19712g.
- prot_pool => prot_Q6CBE4 in the cytoplasm. usage_prot_Q6CBE4, encoded by YALI0C19624g.
- prot_pool => prot_Q6CBG0 in the cytoplasm. usage_prot_Q6CBG0, encoded by YALI0C19195g.
- prot_pool => prot_Q6CBG4 in the cytoplasm. usage_prot_Q6CBG4, encoded by YALI0C19085g.
- prot_pool => prot_Q6CBH1 in the cytoplasm. usage_prot_Q6CBH1, encoded by YALI0C18799g.
- prot_pool => prot_Q6CBH3 in the cytoplasm. usage_prot_Q6CBH3, encoded by YALI0C18755g.
- prot_pool => prot_Q6CBI1 in the cytoplasm. usage_prot_Q6CBI1, encoded by YALI0C18535g.
- prot_pool => prot_Q6CBI6 in the cytoplasm. usage_prot_Q6CBI6, encoded by YALI0C18425g.
- prot_pool => prot_Q6CBJ6 in the cytoplasm. usage_prot_Q6CBJ6, encoded by YALI0C18205g.
- prot_pool => prot_Q6CBK6 in the cytoplasm. usage_prot_Q6CBK6, encoded by YALI0C17941g.
- H2O [Golgi] + UDP [Golgi] + 3.57595 prot_Q6CBK6 [cytoplasm] => H+_p+1 [Golgi] + phosphate [Golgi] + UMP [Golgi]. nucleoside diphosphatase, encoded by YALI0C17941g.
- GDP [Golgi] + H2O [Golgi] + 0.00434501 prot_Q6CBK6 [cytoplasm] => H+_p+1 [Golgi] + phosphate [Golgi] + GMP [Golgi]. nucleoside-diphosphatase (GDP), Golgi, encoded by YALI0C17941g.
- prot_pool => prot_Q6CBL1 in the cytoplasm. usage_prot_Q6CBL1, encoded by YALI0C17831g.
- prot_pool => prot_Q6CBM4 in the cytoplasm. usage_prot_Q6CBM4, encoded by YALI0C17303g.
- prot_pool => prot_Q6CBM5 in the cytoplasm. usage_prot_Q6CBM5, encoded by YALI0C17281g.